Starch and sucrose metabolism in an organism or community that the file does not name
Subsystem of GCF_009696405.1 (pascalaldo/bigg_models_data), a genome-scale metabolic model of an organism or community that the file does not name. It holds 9 reactions and 11 genes.
The model file names no subsystems; reactions are grouped by the subsystem or pathway that their identifiers have in BiGG, VMH, KEGG or MetaCyc, so a group may be only a fragment of its pathway.

- Cellobiose 6 phosphate C12H21O14P + H2O → D-Glucose 6-phosphate + D-Glucose + 2 H+ in the cytosol. 6PHBG_2, encoded by CLOINNGCF_009696405_06305 or CLOINNGCF_009696405_11430 or CLOINNGCF_009696405_16300 or CLOINNGCF_009696405_18450.
- H2O + Alpha,alpha'-Trehalose 6-phosphate ⇌ D-Fructose + D-Glucose 6-phosphate in the cytosol. Beta-fructofuranosidase, encoded by CLOINNGCF_009696405_14025. MetaNetX MNXR99591.
- H2O + Maltose 6'-phosphate ⇌ D-Glucose 6-phosphate + D-Glucose in the cytosol. Maltose 6  phosphate glucosidase (EC 3.2.1.122), encoded by CLOINNGCF_009696405_06305 or CLOINNGCF_009696405_14025. Rhea 20421, 20422; KEGG R00838, R06115; MetaNetX MNXR101336.
- Cellobiose + H2O ⇌ 2 D-Glucose in the cytosol. Beta-glucosidase (EC 3.2.1.21, 3.2.1.74), encoded by CLOINNGCF_009696405_14385. KEGG R00306, R06104; MetaNetX MNXR96241.
- ATP + Cellobiose + H2O → ADP + D-Glucose 6-phosphate + D-Glucose + H+ in the cytosol. Beta-glucoside kinase, encoded by CLOINNGCF_009696405_19660. MetaNetX MNXR96243.
- H2O + Sucrose 6-phosphate → Beta-D-fructose + D-Glucose 6-phosphate in the cytosol. FFSD_2, encoded by CLOINNGCF_009696405_16710.
- H2O + Maltose → 2 D-Glucose in the cytosol. Alpha glucosidase (EC 3.2.1.20), encoded by CLOINNGCF_009696405_20385. KEGG R00028; MetaNetX MNXR101350.
- Maltose + Phosphate → H2O + Maltose 6'-phosphate in the cytosol. MNXR86162, encoded by CLOINNGCF_009696405_20380.
- Beta D Glucose 1 phosphate → D-Glucose 6-phosphate in the cytosol. PGMT_2, encoded by CLOINNGCF_009696405_05775.